Terpenoid backbone biosynthesis in Dorea formicigenerans 4 6 53AFAA
Subsystem of AGORA2 Dorea formicigenerans 4 6 53AFAA, a genome-scale metabolic model of Dorea formicigenerans 4 6 53AFAA, version 2.01. It holds 15 reactions and 16 genes.

reaction | equation | compartment | EC | gene rule | PMID
1-deoxy-D-xylulose 5-phosphate synthase | Glyceraldehyde 3-phosphate + H+ + Pyruvate => CO2 + 1-deoxy-D-xylulose 5-phosphate | cytosol | 4.1.3.37 | HMPREF9457_RS01590 or WP_005336624.1 | -
1-deoxy-D-xylulose reductoisomerase, reversible | 1-deoxy-D-xylulose 5-phosphate + H+ + NADPH <=> 2-C-methyl-D-erythritol 4-phosphate + NADP+ | cytosol | 1.1.1.267 | HMPREF9457_RS10280 or WP_005339775.1 | -
2-C-methyl-D-erythritol 4-phosphate cytidylyltransferase | 2-C-methyl-D-erythritol 4-phosphate + CTP + H+ => 4-(cytidine 5-diphospho)-2-C-methyl-D-erythritol + Diphosphate | cytosol | 2.7.7.60 | HMPREF9457_RS18525 or WP_005342952.1 | -
4-(cytidine 5-diphospho)-2-C-methyl-D-erythritol kinase | 4-(cytidine 5-diphospho)-2-C-methyl-D-erythritol + ATP => 2-phospho-4-(cytidine 5-diphospho)-2-C-methyl-D-erythritol + ADP + H+ | cytosol | 2.7.1.148 | HMPREF9457_RS09740 | -
2-C-methyl-D-erythritol 2,4-cyclodiphosphate synthase | 2-phospho-4-(cytidine 5-diphospho)-2-C-methyl-D-erythritol => 2-C-methyl-D-erythritol 2,4-cyclodiphosphate + CMP | cytosol | 4.6.1.12 | WP_005339228.1 or HMPREF9457_RS08850 | -
2C-methyl-D-erythritol 2,4 cyclodiphosphate dehydratase | 2-C-methyl-D-erythritol 2,4-cyclodiphosphate + NADH => 1-hydroxy-2-methyl-2-(E)-butenyl 4-diphosphate + H2O + NAD+ | cytosol | 1.17.7.1 | HMPREF9457_RS02910 | -
1-hydroxy-2-methyl-2-(E)-butenyl 4-diphosphate reductase (dmpp) | 1-hydroxy-2-methyl-2-(E)-butenyl 4-diphosphate + H+ + NADH => Dimethylallyl diphosphate + H2O + NAD+ | cytosol | 1.17.1.2 | WP_005336235.1 or HMPREF9457_RS00290 or HMPREF9457_RS00285 | -
4-hydroxy-3-methylbut-2-enyl diphosphate reductase (NADP), reversible | 1-hydroxy-2-methyl-2-(E)-butenyl 4-diphosphate + H+ + NADPH <=> Dimethylallyl diphosphate + H2O + NADP+ | cytosol | 1.17.1.2 | WP_005336235.1 or HMPREF9457_RS00285 or HMPREF9457_RS00290 | -
dimethylallyl-diphosphate:leachianone-G 2-dimethylallyltransferase | Dimethylallyl diphosphate + Leachianone G <=> Diphosphate + Sophoraflavanone G | cytosol | - | HMPREF9457_RS00860 | -
1-hydroxy-2-methyl-2-(E)-butenyl 4-diphosphate reductase (ipdp) | 1-hydroxy-2-methyl-2-(E)-butenyl 4-diphosphate + H+ + NADH => H2O + Isopentenyl diphosphate + NAD+ | cytosol | 1.17.1.2 | HMPREF9457_RS00290 or HMPREF9457_RS00285 or WP_005336235.1 | -
geranylgeranyltranstransferase | 2-trans,6-trans,10-trans-geranylgeranyl diphosphate(3-) + Isopentenyl diphosphate => all-trans-Pentaprenyl diphosphate + Diphosphate | cytosol | 2.5.1.81 | HMPREF9457_RS00945 or HMPREF9457_RS00340 | -
trans-pentaprenyltranstransferase | Isopentenyl diphosphate + all-trans-Pentaprenyl diphosphate => all-trans-Hexaprenyl diphosphate + Diphosphate | cytosol | 2.5.1.90 | HMPREF9457_RS00945 or HMPREF9457_RS00340 | -
trans-hexaprenyltranstransferase | all-trans-Hexaprenyl diphosphate + Isopentenyl diphosphate => all-trans-Heptaprenyl diphosphate + Diphosphate | cytosol | 2.5.1.30 | (HMPREF9457_RS00945 or HMPREF9457_RS00340) and unknown gene | -
all-trans-Heptaprenyltransferase | all-trans-Heptaprenyl diphosphate + Isopentenyl diphosphate => all-trans-Octaprenyl diphosphate + Diphosphate | cytosol | 2.5.1.90 | - | -
isopentenyl-diphosphateNAD(P)+ oxidoreductase | 1-hydroxy-2-methyl-2-(E)-butenyl 4-diphosphate + H+ + NADPH => H2O + Isopentenyl diphosphate + NADP+ | cytosol | 1.17.1.2 | WP_005336235.1 or HMPREF9457_RS00285 or HMPREF9457_RS00290 | -